AGORA2 Streptococcus agalactiae str Gottschalk 992B: Heme synthesis
Organism: Streptococcus agalactiae str Gottschalk 992B
7 reactions and 1 gene.

1. Ferrochelatase, Cytosol (FCLTc)
   Fe2+ + Protoporphyrin → 2 H+ + Protoheme  (cytosol)
   MetaNetX MNXR70157

2. glutamate-1-semialdehyde aminotransferase (G1SAT), EC 5.4.3.8
   L-Glutamate 1-semialdehyde ⇌ 5-Amino-4-oxopentanoate  (cytosol)
   MetaNetX MNXR2422

3. Porphobilinogen Synthase (PPBNGS), EC 4.2.1.24
   2 5-Amino-4-oxopentanoate → 2 H2O + H+ + Porphobilinogen  (cytosol)
   Rhea 24067; KEGG R00036; MetaNetX MNXR103095

4. Hydroxymethylbilane Synthase (HMBS), EC 2.5.1.61, 4.3.1.8
   H2O + 4 Porphobilinogen → Hydroxymethylbilane + 4 Ammonium  (cytosol)
   Rhea 13188; KEGG R00084; MetaNetX MNXR100658

5. Uroporphyrinogen-Iii Synthase (UPP3S), EC 4.2.1.75
   Hydroxymethylbilane → H2O + Uroporphyrinogen III  (cytosol)
   KEGG R03165; MetaNetX MNXR105139

6. Uroporphyrinogen Decarboxylase (Uroporphyrinogen Iii) (UPPDC1), EC 4.1.1.37
   4 H+ + Uroporphyrinogen III → 4 CO2 + Coproporphyrinogen III  (cytosol)
   KEGG R03197; MetaNetX MNXR105140

7. Coproporphyrinogen Oxidase (O2 Required) (CPPPGO), EC 1.3.3.3
   Coproporphyrinogen III + 2 H+ + O2 → 2 CO2 + 2 H2O + Protoporphyrinogen IX  (cytosol)
   Genes: SAG0214_RS113285
   Rhea 18260; KEGG R03220; MetaNetX MNXR96880